One subsystem of AGORA2 Cellulomonas massiliensis JC225, a genome-scale metabolic model of Cellulomonas massiliensis JC225, version 2.01: 11 reactions and 13 genes.

1. ATP phosphoribosyltransferase, EC 2.4.2.17
   ATP + 5-Phospho-alpha-D-ribose 1-diphosphate -> Diphosphate + 1-(5-Phosphoribosyl)-ATP  (cytosol)
   Genes: HGCM_RS12365

2. phosphoribosyl-ATP pyrophosphatase, EC 3.6.1.31
   Water + 1-(5-Phosphoribosyl)-ATP -> proton + Diphosphate + 1-(5-Phosphoribosyl)-AMP  (cytosol)
   Genes: HGCM_RS12360 and HGCM_RS13105

3. phosphoribosyl-AMP cyclohydrolase, EC 3.5.4.19
   Water + 1-(5-Phosphoribosyl)-AMP -> 1-(5-Phosphoribosyl)-5-[(5-phosphoribosylamino)methylideneamino]imidazole-4-carboxamide  (cytosol)
   Genes: HGCM_RS12360 and HGCM_RS13105

4. 1-(5-phosphoribosyl)-5-[(5-phosphoribosylamino)methylideneamino)imidazole-4-carboxamide isomerase, EC 5.3.1.16
   1-(5-Phosphoribosyl)-5-[(5-phosphoribosylamino)methylideneamino]imidazole-4-carboxamide <-> 5-[(5-phospho-1-deoxyribulos-1-ylamino)methylideneamino]-1-(5-phosphoribosyl)imidazole-4-carboxamide  (cytosol)
   Genes: HGCM_RS13755

5. Imidazole-glycerol-3-phosphate synthase, EC 2.4.2.-
   L-glutamine + 5-[(5-phospho-1-deoxyribulos-1-ylamino)methylideneamino]-1-(5-phosphoribosyl)imidazole-4-carboxamide -> 5-Amino-1-(5-Phospho-D-ribosyl)imidazole-4-carboxamide + D-erythro-1-(Imidazol-4-yl)glycerol 3-phosphate + L-glutamate + proton  (cytosol)
   Genes: HGCM_RS13125 and HGCM_RS13760

6. imidazoleglycerol-phosphate dehydratase, EC 4.2.1.19
   D-erythro-1-(Imidazol-4-yl)glycerol 3-phosphate -> Water + 3-(Imidazol-4-yl)-2-oxopropyl phosphate  (cytosol)
   Genes: HGCM_RS13770

7. Histidinol-phosphate aminotransferase (EC 2.6.1.9)
   2-Oxoglutarate + L-Histidinol phosphate <-> L-glutamate + 3-(Imidazol-4-yl)-2-oxopropyl phosphate  (cytosol)
   Genes: HGCM_RS13775 and HGCM_RS03620

8. histidinol-phosphatase, EC 3.1.3.15
   Water + L-Histidinol phosphate -> L-Histidinol + hydrogenphosphate  (cytosol)
   Genes: HGCM_RS15710

9. L-histidinol:NAD+ oxidoreductase
   L-Histidinol + Nicotinamide adenine dinucleotide <-> proton + L-Histidinal + Nicotinamide adenine dinucleotide - reduced  (cytosol)
   Genes: HGCM_RS13780

10. L-histidinal:NAD+ oxidoreductase
   Water + L-Histidinal + Nicotinamide adenine dinucleotide -> 2 proton + L-histidine + Nicotinamide adenine dinucleotide - reduced  (cytosol)
   Genes: HGCM_RS13780

11. Imidazole Acetaldeyde Dehydrogenase, EC 1.2.1.3
   Water + imidazole-4-acetaldehyde + Nicotinamide adenine dinucleotide -> 2 proton + imidazol-4-ylacetate + Nicotinamide adenine dinucleotide - reduced  (cytosol)
   Genes: HGCM_RS17580 or HGCM_RS03495

Subsystem: Histidine metabolism